Vitamin A metabolism in Helicobacter pylori Hp P 3b
Subsystem of AGORA2 Helicobacter pylori Hp P 3b, a genome-scale metabolic model of Helicobacter pylori Hp P 3b, version 2.01. It holds 4 reactions and 5 genes.
Reactions are grouped by the subsystem they have in other AGORA2 strains.

1. Retinol Dehydrogenase (All-Trans), EC 1.1.1.1, 1.1.1.105
   Nicotinamide adenine dinucleotide + All-trans-Retinol <-> proton + Nicotinamide adenine dinucleotide - reduced + All-trans-Retinal  (cytoplasm)
   Genes: AYS51_RS03375 or AYS51_RS07490

2. Retinol Isomerase (11-Cis), EC 5.2.1.7
   All-trans-Retinol <-> 11-cis-retinol  (cytoplasm)
   Genes: WP_000161075.1

3. Long-Chain-Alcohol O-Fatty-Acyltransferase, EC 2.3.1.75, 2.3.1.76, 2.3.1.135
   Palmitoyl-CoA (n-C16:0CoA) + 11-cis-retinol <-> 11-Cis-Retinyl-Palmitate + Coenzyme A  (cytoplasm)
   Genes: WP_000839411.1 or AYS51_RS04800

4. Acyl-CoA:retinol O-acyltransferase
   Acyl coenzyme A + All-trans-Retinol <-> Retinyl Ester + Coenzyme A + proton  (cytoplasm)
   Genes: WP_000839411.1 or AYS51_RS04800

Genes: WP_000839411.1, AYS51_RS04800, AYS51_RS03375, AYS51_RS07490, WP_000161075.1